# Arginine biosynthesis - Bifidobacterium breve JCM 7017
KEGG pathway bbrj00220
Organism: Bifidobacterium breve JCM 7017 (Prokaryotes > Bacteria > Actinomycetota > Bifidobacterium)
Projected from a reference pathway through KEGG orthologs, so not all of it need apply to this organism.
Class: Metabolism > Amino acid metabolism

[Ornithine biosynthesis, glutamate => ornithine (module M00028, complete in this genome)]
(1) L-Glutamate => N-Acetyl-L-glutamate. Acetyl-CoA + L-Glutamate <=> CoA + N-Acetyl-L-glutamate (R00259, EC 2.3.1.1). Catalysed by glutamate N-acetyltransferase / amino-acid N-acetyltransferase: B7017_0645.
(2) N-Acetyl-L-glutamate => N-Acetyl-L-glutamate 5-phosphate. ATP + N-Acetyl-L-glutamate <=> ADP + N-Acetyl-L-glutamate 5-phosphate (R02649, EC 2.7.2.8). Catalysed by acetylglutamate kinase: B7017_0646.
(3) N-Acetyl-L-glutamate 5-phosphate => N-Acetyl-L-glutamate 5-semialdehyde. N-Acetyl-L-glutamate 5-semialdehyde + Orthophosphate + NADP+ <=> N-Acetyl-L-glutamate 5-phosphate + NADPH + H+ (R03443, EC 1.2.1.38). Catalysed by N-acetyl-gamma-glutamyl-phosphate reductase: B7017_0644.
(4) N-Acetyl-L-glutamate 5-semialdehyde => N-Acetylornithine. N-Acetylornithine + 2-Oxoglutarate <=> N-Acetyl-L-glutamate 5-semialdehyde + L-Glutamate (R02283, EC 2.6.1.11). Catalysed by acetylornithine/N-succinyldiaminopimelate aminotransferase: B7017_0647.
(5) N-Acetylornithine <=> L-Ornithine. N-Acetylornithine + L-Glutamate <=> L-Ornithine + N-Acetyl-L-glutamate (R02282, EC 2.3.1.35). Catalysed by glutamate N-acetyltransferase / amino-acid N-acetyltransferase: B7017_0645.

[Arginine biosynthesis, ornithine => arginine (module M00844, complete in this genome)]
(1) Carbamoyl phosphate + L-Ornithine => L-Citrulline. Carbamoyl phosphate + L-Ornithine <=> Orthophosphate + L-Citrulline (R01398, EC 2.1.3.3). Catalysed by ornithine carbamoyltransferase: B7017_0648.
(2) L-Citrulline + L-Aspartate => N-(L-Arginino)succinate. ATP + L-Citrulline + L-Aspartate <=> AMP + Diphosphate + N-(L-Arginino)succinate (R01954, EC 6.3.4.5). Catalysed by argininosuccinate synthase: B7017_0650.
(3) N-(L-Arginino)succinate => L-Arginine + Fumarate. N-(L-Arginino)succinate <=> Fumarate + L-Arginine (R01086, EC 4.3.2.1). Catalysed by argininosuccinate lyase: B7017_0655.

[Ornithine-ammonia cycle (module M00978, partly present)]
(1) Ammonia => L-Glutamine. ATP + L-Glutamate + Ammonia <=> ADP + Orthophosphate + L-Glutamine (R00253, EC 6.3.1.2). Catalysed by glutamine synthetase: B7017_0632, B7017_1249.
(2) L-Glutamine => Carbamoyl phosphate. 2 ATP + L-Glutamine + HCO3- + H2O <=> 2 ADP + Orthophosphate + L-Glutamate + Carbamoyl phosphate (R00575, EC 6.3.5.5). Catalysed by carbamoyl-phosphate synthase large subunit: B7017_0594; carbamoyl-phosphate synthase small subunit: B7017_0593.
(3) Carbamoyl phosphate => L-Citrulline. Reaction R01398 (B7017_0648), as in step 1 of module M00844.
(4) L-Citrulline => N-(L-Arginino)succinate. Reaction R01954 (B7017_0650), as in step 2 of module M00844.
(5) N-(L-Arginino)succinate => L-Arginine. Reaction R01086 (B7017_0655), as in step 3 of module M00844.
(6) L-Arginine => CO2 + Ammonia. Reaction R13308. No gene is listed for this step.

[Further reactions]
- L-Glutamate <=> Ammonia. L-Glutamate + NADP+ + H2O <=> 2-Oxoglutarate + Ammonia + NADPH + H+ (R00248, EC 1.4.1.4). Catalysed by glutamate dehydrogenase (NADP+): B7017_0013.
- L-Glutamine => Ammonia. L-Glutamine + H2O <=> L-Glutamate + Ammonia (R00256, EC 6.3.5.5). Catalysed by carbamoyl-phosphate synthase large subunit: B7017_0594; carbamoyl-phosphate synthase small subunit: B7017_0593.
- 2-Oxoglutarate => L-Glutamate. L-Alanine + 2-Oxoglutarate <=> Pyruvate + L-Glutamate (R00258, EC 2.6.1.2). Catalysed by alanine-synthesizing transaminase: B7017_0991.
- 2-Oxoglutarate => L-Glutamate. L-Aspartate + 2-Oxoglutarate <=> Oxaloacetate + L-Glutamate (R00355, EC 2.6.1.1). Catalysed by aspartate aminotransferase: B7017_1925; aspartate aminotransferase: B7017_1002.

[Modules complete in this genome]
- Ornithine biosynthesis, glutamate => ornithine (M00028)
- Arginine biosynthesis, ornithine => arginine (M00844)
